1962403.0 (lanl/friendlyNets): Taurine and hypotaurine metabolism
Organism: Novosphingobium sp. PC22D
3 reactions and 8 genes.
The model file names no subsystems; reactions are grouped by the subsystem or pathway that their identifiers have in BiGG, VMH, KEGG or MetaCyc, so a group may be only a fragment of its pathway.

1. ATP:acetate phosphotransferase (rxn00225_c0), EC 2.7.2.1, 2.7.2.15
   ATP + Acetate <=> Acetylphosphate + ADP  (cytosol)
   Genes: WP_098104724.1 or WP_240530122.1

2. acetyl-CoA:phosphate acetyltransferase (rxn00173_c0), EC 2.3.1.8
   Phosphate + Acetyl-CoA <=> CoA + Acetylphosphate  (cytosol)
   Genes: WP_098104725.1 or WP_098105916.1

3. Taurine, 2-oxoglutarate:O2 oxidoreductase (sulfite-forming) (rxn03630_c0), EC 1.14.11.17
   O2 + 2-Oxoglutarate + Taurine => CO2 + Succinate + Sulfite + Aminoacetaldehyde  (cytosol)
   Genes: WP_098104837.1 or WP_098104209.1 or WP_098103814.1 or WP_098104705.1